Pathway: Biosynthesis of cofactors - Rhizobium etli bv. mimosae IE4771 (part 2 of 2)
KEGG pathway rei01240
Organism: Rhizobium etli bv. mimosae IE4771 (Prokaryotes > Bacteria > Alphaproteobacteria > Rhizobium)
Genes are placed on KEGG's reference pathway by orthology. The organism may not use every step.

[Riboflavin biosynthesis, plants and bacteria, GTP => riboflavin/FMN/FAD (module M00125, partly present)]
5) New starting compound: D-Ribulose 5-phosphate => L-3,4-Dihydroxybutan-2-one 4-phosphate. D-Ribulose 5-phosphate <=> L-3,4-Dihydroxybutan-2-one 4-phosphate + Formate (R07281, EC 4.1.99.12). Catalysed by 3,4-dihydroxy 2-butanone 4-phosphate synthase: ribB (IE4771_PA00149); 3,4-dihydroxy 2-butanone 4-phosphate synthase / GTP cyclohydrolase II: ribBA.
6) 5-Amino-6-(1-D-ribitylamino)uracil + L-3,4-Dihydroxybutan-2-one 4-phosphate => 6,7-Dimethyl-8-(D-ribityl)lumazine. 5-Amino-6-(1-D-ribitylamino)uracil + L-3,4-Dihydroxybutan-2-one 4-phosphate <=> 6,7-Dimethyl-8-(D-ribityl)lumazine + 2 H2O + Orthophosphate (R04457, EC 2.5.1.78). Catalysed by 6,7-dimethyl-8-ribityllumazine synthase: ribH-1 (IE4771_CH01577), ribH-2 (IE4771_CH02849).
7) 6,7-Dimethyl-8-(D-ribityl)lumazine => Riboflavin. 2 6,7-Dimethyl-8-(D-ribityl)lumazine <=> Riboflavin + 5-Amino-6-(1-D-ribitylamino)uracil (R00066, EC 2.5.1.9). Catalysed by riboflavin synthase: ribE (IE4771_CH01566).
8) Riboflavin => FMN. ATP + Riboflavin <=> ADP + FMN (R00549, EC 2.7.1.26). Catalysed by riboflavin kinase / FMN adenylyltransferase: ribF (IE4771_CH00865).
9) FMN => FAD. ATP + FMN <=> Diphosphate + FAD (R00161, EC 2.7.7.2). Catalysed by riboflavin kinase / FMN adenylyltransferase: ribF.

[Pimeloyl-ACP biosynthesis, BioC-BioH pathway, malonyl-ACP => pimeloyl-ACP (module M00572, partly present)]
1) Malonyl-[acyl-carrier protein] => Malonyl-[acp] methyl ester. Reaction R09543. No gene is listed for this step.
2) Malonyl-[acp] methyl ester => 3-Ketoglutaryl-[acp] methyl ester. Malonyl-[acp] methyl ester + Malonyl-[acyl-carrier protein] <=> 3-Ketoglutaryl-[acp] methyl ester + CO2 + Acyl-carrier protein (R10115, EC 2.3.1.179, 2.3.1.41). Catalysed by 3-oxoacyl-[acyl-carrier-protein] synthase I: fabB (IE4771_CH00123), IE4771_PD00632; 3-oxoacyl-[acyl-carrier-protein] synthase II: fabF-1 (IE4771_CH01504), fabF-2 (IE4771_CH02221), fabF-3 (IE4771_CH02611), IE4771_CH02612.
3) 3-Ketoglutaryl-[acp] methyl ester => 3-Hydroxyglutaryl-[acp] methyl ester. 3-Ketoglutaryl-[acp] methyl ester + NADPH + H+ <=> 3-Hydroxyglutaryl-[acp] methyl ester + NADP+ (R10116, EC 1.1.1.100). Catalysed by 3-oxoacyl-[acyl-carrier protein] reductase: IE4771_CH01159, IE4771_CH01395, nodG (IE4771_CH01502), IE4771_CH02916, IE4771_CH03625, IE4771_CH04186, IE4771_PB00046, IE4771_PC00163, IE4771_PC00299, IE4771_PD00479, fabG-4 (IE4771_PE00289).
4) 3-Hydroxyglutaryl-[acp] methyl ester => Enoylglutaryl-[acp] methyl ester. 3-Hydroxyglutaryl-[acp] methyl ester <=> Enoylglutaryl-[acp] methyl ester + H2O (R10117, EC 4.2.1.59). Catalysed by 3-hydroxyacyl-[acyl-carrier-protein] dehydratase: fabZ (IE4771_CH02053), IE4771_CH02613.
5) Enoylglutaryl-[acp] methyl ester => Glutaryl-[acp] methyl ester. Enoylglutaryl-[acp] methyl ester + NADPH + H+ <=> Glutaryl-[acp] methyl ester + NADP+ (R10118, EC 1.3.1.10). Catalysed by enoyl-[acyl-carrier protein] reductase I: fabI-1 (IE4771_CH00124), fabI-2 (IE4771_CH00991).
6) Glutaryl-[acp] methyl ester => 3-Ketopimeloyl-[acp] methyl ester. Glutaryl-[acp] methyl ester + Malonyl-[acyl-carrier protein] <=> 3-Ketopimeloyl-[acp] methyl ester + CO2 + Acyl-carrier protein (R10119, EC 2.3.1.179, 2.3.1.41). Catalysed by 3-oxoacyl-[acyl-carrier-protein] synthase I: fabB, IE4771_PD00632; 3-oxoacyl-[acyl-carrier-protein] synthase II: fabF-1, fabF-2, fabF-3, IE4771_CH02612.
7) 3-Ketopimeloyl-[acp] methyl ester => 3-Hydroxypimeloyl-[acp] methyl ester. 3-Ketopimeloyl-[acp] methyl ester + NADPH + H+ <=> 3-Hydroxypimeloyl-[acp] methyl ester + NADP+ (R10120, EC 1.1.1.100). Catalysed by 3-oxoacyl-[acyl-carrier protein] reductase: IE4771_CH01159, IE4771_CH01395, nodG, IE4771_CH02916, IE4771_CH03625, IE4771_CH04186, IE4771_PB00046, IE4771_PC00163, IE4771_PC00299, IE4771_PD00479, fabG-4.
8) 3-Hydroxypimeloyl-[acp] methyl ester => Enoylpimeloyl-[acp] methyl ester. 3-Hydroxypimeloyl-[acp] methyl ester <=> Enoylpimeloyl-[acp] methyl ester + H2O (R10121, EC 4.2.1.59). Catalysed by 3-hydroxyacyl-[acyl-carrier-protein] dehydratase: fabZ, IE4771_CH02613.
9) Enoylpimeloyl-[acp] methyl ester => Pimeloyl-[acyl-carrier protein] methyl ester. Enoylpimeloyl-[acp] methyl ester + NADPH + H+ <=> Pimeloyl-[acyl-carrier protein] methyl ester + NADP+ (R10122, EC 1.3.1.10). Catalysed by enoyl-[acyl-carrier protein] reductase I: fabI-1, fabI-2.
10) Pimeloyl-[acyl-carrier protein] methyl ester => Pimeloyl-[acyl-carrier protein]. Reaction R09725. No gene is listed for this step.

[De novo pyrimidine biosynthesis, glutamine (+ PRPP) => UMP (module M00051, partly present)]
1) L-Glutamine => Carbamoyl phosphate. 2 ATP + L-Glutamine + HCO3- + H2O <=> 2 ADP + Orthophosphate + L-Glutamate + Carbamoyl phosphate (R00575, EC 6.3.5.5). Catalysed by carbamoyl-phosphate synthase large subunit: carB (IE4771_CH03231); carbamoyl-phosphate synthase small subunit: carA (IE4771_CH03221).
2) Carbamoyl phosphate => N-Carbamoyl-L-aspartate. Carbamoyl phosphate + L-Aspartate <=> Orthophosphate + N-Carbamoyl-L-aspartate (R01397, EC 2.1.3.2). Catalysed by aspartate carbamoyltransferase catalytic subunit: pyrB (IE4771_CH01698).
3) N-Carbamoyl-L-aspartate => (S)-Dihydroorotate. (S)-Dihydroorotate + H2O <=> N-Carbamoyl-L-aspartate (R01993, EC 3.5.2.3). Catalysed by dihydroorotase: pyrC-1 (IE4771_CH00510), pyrC-2 (IE4771_CH01697), IE4771_PC00247.
4) (S)-Dihydroorotate => Orotate. (S)-Dihydroorotate + Quinone <=> Orotate + Hydroquinone (R01868, EC 1.3.5.2). Catalysed by dihydroorotate dehydrogenase: pyrD (IE4771_CH00606).
5) Orotate + 5-Phospho-alpha-D-ribose 1-diphosphate => Orotidine 5'-phosphate. Orotidine 5'-phosphate + Diphosphate <=> Orotate + 5-Phospho-alpha-D-ribose 1-diphosphate (R01870, EC 2.4.2.10). Catalysed by orotate phosphoribosyltransferase: pyrE (IE4771_CH00517).
6) Orotidine 5'-phosphate => UMP. Orotidine 5'-phosphate <=> UMP + CO2 (R00965, EC 4.1.1.23). Catalysed by orotidine-5'-phosphate decarboxylase: pyrF (IE4771_CH00337).

[Ubiquinone biosynthesis, prokaryotes, chorismate (+ polyprenyl-PP) => ubiquinol (module M00117, partly present)]
1) Chorismate <=> 4-Hydroxybenzoate. Reaction R01302. No gene is listed for this step.
2) 4-Hydroxybenzoate + all-trans-Polyprenyl diphosphate => 4-Hydroxy-3-polyprenylbenzoate. all-trans-Polyprenyl diphosphate + 4-Hydroxybenzoate <=> 4-Hydroxy-3-polyprenylbenzoate + Diphosphate (R05000, EC 2.5.1.39). Catalysed by 4-hydroxybenzoate polyprenyltransferase: IE4771_CH00937.
3) 4-Hydroxy-3-polyprenylbenzoate => 2-Polyprenylphenol. Reaction R04985. No gene is listed for this step.
4) 2-Polyprenylphenol => 2-Polyprenyl-6-hydroxyphenol. Reaction R08768. No gene is listed for this step.
5) 2-Polyprenyl-6-hydroxyphenol => 2-Polyprenyl-6-methoxyphenol. 2-Polyprenyl-6-hydroxyphenol + S-Adenosyl-L-methionine <=> 2-Polyprenyl-6-methoxyphenol + S-Adenosyl-L-homocysteine (R08769, EC 2.1.1.222). Catalysed by 2-polyprenyl-6-hydroxyphenyl methylase / 3-demethylubiquinone-9 3-methyltransferase: ubiG (IE4771_CH04072).
6) 2-Polyprenyl-6-methoxyphenol => 2-Methoxy-6-all-trans-polyprenyl-1,4-benzoquinol. 2-Polyprenyl-6-methoxyphenol + Oxygen <=> 2-Methoxy-6-all-trans-polyprenyl-1,4-benzoquinol + H2O (R12658, EC 1.14.13.-). Catalysed by 2-octaprenyl-6-methoxyphenol hydroxylase: IE4771_CH02118, IE4771_CH04310.
7) 2-Methoxy-6-all-trans-polyprenyl-1,4-benzoquinol => 5-Methoxy-2-methyl-3-(all-trans-polyprenyl)benzene-1,4-diol. S-Adenosyl-L-methionine + 2-Methoxy-6-all-trans-polyprenyl-1,4-benzoquinol <=> S-Adenosyl-L-homocysteine + 5-Methoxy-2-methyl-3-(all-trans-polyprenyl)benzene-1,4-diol (R09737, EC 2.1.1.201). Catalysed by demethylmenaquinone methyltransferase / 2-methoxy-6-polyprenyl-1,4-benzoquinol methylase: ubiE (IE4771_CH00391).
8) 5-Methoxy-2-methyl-3-(all-trans-polyprenyl)benzene-1,4-diol => 3-Demethylubiquinol. 5-Methoxy-2-methyl-3-(all-trans-polyprenyl)benzene-1,4-diol + Reduced acceptor + Oxygen <=> 3-Demethylubiquinol + Acceptor + H2O (R12067, EC 1.14.99.60). Catalysed by 3-demethoxyubiquinol 3-hydroxylase: IE4771_CH02488.
9) 3-Demethylubiquinol => Ubiquinol. S-Adenosyl-L-methionine + 3-Demethylubiquinol <=> S-Adenosyl-L-homocysteine + Ubiquinol (R12657, EC 2.1.1.64). Catalysed by 2-polyprenyl-6-hydroxyphenyl methylase / 3-demethylubiquinone-9 3-methyltransferase: ubiG.

[Pyridoxal phosphate biosynthesis, erythrose-4P => pyridoxal-P (module M00124, partly present)]
1) D-Erythrose 4-phosphate <=> 4-Phospho-D-erythronate. Reaction R01825. No gene is listed for this step.
2) 4-Phospho-D-erythronate <=> 2-Oxo-3-hydroxy-4-phosphobutanoate. Reaction R04210. No gene is listed for this step.
3) 2-Oxo-3-hydroxy-4-phosphobutanoate <=> O-Phospho-4-hydroxy-L-threonine. O-Phospho-4-hydroxy-L-threonine + 2-Oxoglutarate <=> 2-Oxo-3-hydroxy-4-phosphobutanoate + L-Glutamate (R05085, EC 2.6.1.52). Catalysed by phosphoserine aminotransferase: serC (IE4771_CH03745).
4) O-Phospho-4-hydroxy-L-threonine => 2-Amino-3-oxo-4-phosphonooxybutyrate. O-Phospho-4-hydroxy-L-threonine + NAD+ <=> 2-Amino-3-oxo-4-phosphonooxybutyrate + NADH + H+ (R05681, EC 1.1.1.262). Catalysed by 4-hydroxythreonine-4-phosphate dehydrogenase: pdxA-1 (IE4771_CH01509).
5) 2-Amino-3-oxo-4-phosphonooxybutyrate => 3-Amino-2-oxopropyl phosphate. 2-Amino-3-oxo-4-phosphonooxybutyrate <=> 3-Amino-2-oxopropyl phosphate + CO2 (R07406, EC 1.1.1.262). Catalysed by 4-hydroxythreonine-4-phosphate dehydrogenase: pdxA-1.
6) 3-Amino-2-oxopropyl phosphate => Pyridoxine phosphate. 3-Amino-2-oxopropyl phosphate + 1-Deoxy-D-xylulose 5-phosphate <=> Pyridoxine phosphate + Orthophosphate + 2 H2O (R05838, EC 2.6.99.2). Catalysed by pyridoxine 5-phosphate synthase: pdxJ (IE4771_CH02935).
7) Pyridoxine phosphate => Pyridoxal phosphate. Pyridoxine phosphate + Oxygen <=> Hydrogen peroxide + Pyridoxal phosphate (R00278, EC 1.4.3.5). Catalysed by pyridoxamine 5'-phosphate oxidase: pdxH (IE4771_CH00994), IE4771_PD00015.

[Thiamine biosynthesis, prokaryotes, AIR (+ DXP/glycine) => TMP/TPP (module M00895, partly present)]
1) Sulfur-carrier protein => Adenylyl-[sulfur-carrier protein]. Reaction R07459. No gene is listed for this step.
2) Adenylyl-[sulfur-carrier protein] => Thiocarboxy-[sulfur-carrier protein]. Reaction R07461. No gene is listed for this step.
3) New starting compound: Glycine => Iminoglycine. Glycine + Oxygen <=> Iminoglycine + Hydrogen peroxide (R07463, EC 1.4.3.19). Catalysed by glycine oxidase: IE4771_CH03409, thiO-1 (IE4771_PB00101), thiO-2 (IE4771_PE00434).
4) 1-Deoxy-D-xylulose 5-phosphate + Iminoglycine + Thiocarboxy-[sulfur-carrier protein] => 2-[(2R,5Z)-2-Carboxy-4-methylthiazol-5(2H)-ylidene]ethyl phosphate. 1-Deoxy-D-xylulose 5-phosphate + Iminoglycine + Thiocarboxy-[sulfur-carrier protein] <=> 2-[(2R,5Z)-2-Carboxy-4-methylthiazol-5(2H)-ylidene]ethyl phosphate + Sulfur-carrier protein + 2 H2O (R10247, EC 2.8.1.10). Catalysed by thiazole synthase: thiG (IE4771_PE00432).
5) 2-[(2R,5Z)-2-Carboxy-4-methylthiazol-5(2H)-ylidene]ethyl phosphate => 2-(2-Carboxy-4-methylthiazol-5-yl)ethyl phosphate. Reaction R09977. No gene is listed for this step.
6) New starting compound: Aminoimidazole ribotide => 4-Amino-2-methyl-5-(phosphooxymethyl)pyrimidine. Aminoimidazole ribotide + S-Adenosyl-L-methionine <=> 4-Amino-2-methyl-5-(phosphooxymethyl)pyrimidine + 5'-Deoxyadenosine + L-Methionine + Formate + CO (R03472, EC 4.1.99.17). Catalysed by phosphomethylpyrimidine synthase: thiC (IE4771_PE00435).
7) 4-Amino-2-methyl-5-(phosphooxymethyl)pyrimidine => 4-Amino-5-hydroxymethyl-2-methylpyrimidine diphosphate. ATP + 4-Amino-2-methyl-5-(phosphooxymethyl)pyrimidine <=> ADP + 4-Amino-5-hydroxymethyl-2-methylpyrimidine diphosphate (R04509, EC 2.7.4.7). Catalysed by hydroxymethylpyrimidine/phosphomethylpyrimidine kinase: thiD (IE4771_PC00271).
8) 4-Amino-5-hydroxymethyl-2-methylpyrimidine diphosphate + 2-(2-Carboxy-4-methylthiazol-5-yl)ethyl phosphate => Thiamin monophosphate. 4-Amino-5-hydroxymethyl-2-methylpyrimidine diphosphate + 2-(2-Carboxy-4-methylthiazol-5-yl)ethyl phosphate <=> Thiamin monophosphate + Diphosphate + CO2 (R10712, EC 2.5.1.3). Catalysed by thiamine-phosphate pyrophosphorylase: IE4771_CH03824, thiE-1 (IE4771_PC00272), thiE-2 (IE4771_PE00431).
9) Thiamin monophosphate => Thiamin diphosphate. Reaction R00617. No gene is listed for this step.

[Pantothenate biosynthesis, valine/L-aspartate => pantothenate (module M00119, partly present)]
1) L-Valine <=> 3-Methyl-2-oxobutanoic acid. L-Valine + 2-Oxoglutarate <=> 3-Methyl-2-oxobutanoic acid + L-Glutamate (R01214, EC 2.6.1.42). Catalysed by branched-chain amino acid aminotransferase: IE4771_CH01263, ilvE (IE4771_CH02897).
2) 3-Methyl-2-oxobutanoic acid => 2-Dehydropantoate. 5,10-Methylenetetrahydrofolate + 3-Methyl-2-oxobutanoic acid + H2O <=> Tetrahydrofolate + 2-Dehydropantoate (R01226, EC 2.1.2.11). Catalysed by 3-methyl-2-oxobutanoate hydroxymethyltransferase: IE4771_PC00415, panB (IE4771_PD00002).
3) 2-Dehydropantoate => (R)-Pantoate. (R)-Pantoate + NADP+ <=> 2-Dehydropantoate + NADPH + H+ (R02472, EC 1.1.1.169). Catalysed by 2-dehydropantoate 2-reductase: IE4771_PE00164.
4) New starting compound: L-Aspartate => beta-Alanine. Reaction R00489. No gene is listed for this step.
5) (R)-Pantoate + beta-Alanine => Pantothenate. ATP + (R)-Pantoate + beta-Alanine <=> AMP + Diphosphate + Pantothenate (R02473, EC 6.3.2.1). Catalysed by pantoate--beta-alanine ligase: panC (IE4771_PD00001).

[Further reactions]
* (1R,6R)-6-Hydroxy-2-succinylcyclohexa-2,4-diene-1-carboxylate => 2-Succinylbenzoate. 2-Succinylbenzoate + H2O <=> (1R,6R)-6-Hydroxy-2-succinylcyclohexa-2,4-diene-1-carboxylate (R04031, EC 4.2.1.113). Catalysed by o-succinylbenzoate synthase: menC (IE4771_CH00056).
* Demethylmenaquinol => Menaquinol. Demethylmenaquinol + S-Adenosyl-L-methionine <=> Menaquinol + S-Adenosyl-L-homocysteine (R09736, EC 2.1.1.163). Catalysed by demethylmenaquinone methyltransferase / 2-methoxy-6-polyprenyl-1,4-benzoquinol methylase: ubiE.
* Coproporphyrin III => Fe-coproporphyrin III. Fe-coproporphyrin III + 2 H+ <=> Coproporphyrin III + Fe2+ (R11329, EC 4.99.1.9). Catalysed by protoporphyrin/coproporphyrin ferrochelatase: hemH.
* L-Formylkynurenine => L-Kynurenine. L-Formylkynurenine + H2O <=> Formate + L-Kynurenine (R01959, EC 3.5.1.9). Catalysed by arylformamidase: IE4771_PD00371.
* Glycine => 5-Aminolevulinate. Succinyl-CoA + Glycine <=> 5-Aminolevulinate + CoA + CO2 (R00830, EC 2.3.1.37). Catalysed by 5-aminolevulinate synthase: hemA (IE4771_CH04169).
* Sirohydrochlorin => Siroheme. Siroheme + 2 H+ <=> Fe2+ + Sirohydrochlorin (R02864, EC 4.99.1.4). Catalysed by uroporphyrin-III C-methyltransferase / precorrin-2 dehydrogenase / sirohydrochlorin ferrochelatase: cysG.
* D-Glucose 1-phosphate => UDP-glucose. UTP + D-Glucose 1-phosphate <=> Diphosphate + UDP-glucose (R00289, EC 2.7.7.9). Catalysed by UTP--glucose-1-phosphate uridylyltransferase: exoN (IE4771_CH03875).
* UDP-glucose => UDP-glucuronate. UDP-glucose + H2O + 2 NAD+ <=> UDP-glucuronate + 2 NADH + 2 H+ (R00286, EC 1.1.1.22). Catalysed by UDPglucose 6-dehydrogenase: rkpK (IE4771_CH03506).
* L-Gulonate => L-Gulono-1,4-lactone. L-Gulono-1,4-lactone + H2O <=> L-Gulonate (R02933, EC 3.1.1.17). Catalysed by gluconolactonase: IE4771_CH04032, IE4771_PE00556, IE4771_PE00592.
* Thiamine => Thiamin diphosphate. ATP + Thiamine <=> AMP + Thiamin diphosphate (R00619, EC 2.7.6.2). Catalysed by thiamine pyrophosphokinase: IE4771_CH04366.
* Pimeloyl-[acyl-carrier protein] => 8-Amino-7-oxononanoate. Pimeloyl-[acyl-carrier protein] + L-Alanine <=> 8-Amino-7-oxononanoate + Acyl-carrier protein + CO2 (R10124, EC 2.3.1.47). Catalysed by 8-amino-7-oxononanoate synthase: IE4771_PE00280.
* Pimeloyl-CoA => 8-Amino-7-oxononanoate. Pimeloyl-CoA + L-Alanine <=> 8-Amino-7-oxononanoate + CoA + CO2 (R03210, EC 2.3.1.47). Catalysed by 8-amino-7-oxononanoate synthase: IE4771_PE00280.
* 3-Aminopropanal => beta-Alanine. 3-Aminopropanal + NAD+ + H2O <=> beta-Alanine + NADH + H+ (R00904, EC 1.2.1.3). Catalysed by aldehyde dehydrogenase (NAD+): IE4771_PD00350, IE4771_PD00611.
* Chorismate => 4-Amino-4-deoxychorismate. Chorismate + L-Glutamine <=> 4-Amino-4-deoxychorismate + L-Glutamate (R01716, EC 2.6.1.85). Catalysed by para-aminobenzoate synthetase component I: IE4771_CH03863.
* 4-Amino-4-deoxychorismate => 4-Aminobenzoate. 4-Amino-4-deoxychorismate <=> 4-Aminobenzoate + Pyruvate (R05553, EC 4.1.3.38). Catalysed by 4-amino-4-deoxychorismate lyase: IE4771_CH03864.
* Phylloquinone => Phylloquinol. Phylloquinone + NADH + H+ <=> Phylloquinol + NAD+ (R03816, EC 1.6.5.2). Catalysed by NAD(P)H dehydrogenase (quinone): IE4771_CH00301; NAD(P)H dehydrogenase (quinone): IE4771_CH01101, IE4771_CH02934.
* Heme => Heme O. Heme + H2O + trans,trans-Farnesyl diphosphate <=> Heme O + Diphosphate (R07411, EC 2.5.1.141). Catalysed by heme o synthase: ctaB (IE4771_CH01003).
* Heme O => Heme A. Heme O + H2O + 2 Acceptor <=> Heme A + 2 Reduced acceptor (R07412, EC 1.17.99.9). Catalysed by heme a synthase: ctaA (IE4771_CH01613).
* GTP => 7,8-Dihydroneopterin 3'-triphosphate. GTP + H2O <=> 7,8-Dihydroneopterin 3'-triphosphate + Formate (R00424, EC 3.5.4.16). Catalysed by GTP cyclohydrolase IA: folE.
* 7,8-Dihydroneopterin 3'-triphosphate => 6-Pyruvoyltetrahydropterin. 7,8-Dihydroneopterin 3'-triphosphate <=> 6-Pyruvoyltetrahydropterin + Triphosphate (R04286, EC 4.2.3.12). Catalysed by 6-pyruvoyltetrahydropterin/6-carboxytetrahydropterin synthase: queD (IE4771_CH04039).
* 4-Methyl-5-(2-phosphooxyethyl)thiazole + 4-Amino-5-hydroxymethyl-2-methylpyrimidine diphosphate => Thiamin monophosphate. 4-Amino-5-hydroxymethyl-2-methylpyrimidine diphosphate + 4-Methyl-5-(2-phosphooxyethyl)thiazole <=> Diphosphate + Thiamin monophosphate (R03223, EC 2.5.1.3). Catalysed by thiamine-phosphate pyrophosphorylase: IE4771_CH03824, thiE-1, thiE-2.
* Menaquinone => Menaquinol. Menaquinone + H+ + NADH <=> Menaquinol + NAD+ (R02964, EC 1.6.5.2). Catalysed by NAD(P)H dehydrogenase (quinone): IE4771_CH00301; NAD(P)H dehydrogenase (quinone): IE4771_CH01101, IE4771_CH02934.
* NAD+ => NADP+. ATP + NAD+ <=> ADP + NADP+ (R00104, EC 2.7.1.23). Catalysed by NAD+ kinase: ppnK (IE4771_CH01709).
* Dihydrofolate <=> Folate. Dihydrofolate + NAD+ <=> Folate + NADH + H+ (R02235, EC 1.5.1.3). Catalysed by dihydrofolate reductase: folA.
* Folate => Tetrahydrofolate. Tetrahydrofolate + 2 NAD+ <=> Folate + 2 NADH + 2 H+ (R00937, EC 1.5.1.3). Catalysed by dihydrofolate reductase: folA.
* Tetrahydrofolate <=> THF-L-glutamate. ATP + Tetrahydrofolate + L-Glutamate <=> ADP + Orthophosphate + THF-L-glutamate (R00942, EC 6.3.2.17). Catalysed by dihydrofolate synthase / folylpolyglutamate synthase: folC.
* Folate => Tetrahydrofolate. Tetrahydrofolate + 2 NADP+ <=> Folate + 2 NADPH + 2 H+ (R00940, EC 1.5.1.3). Catalysed by dihydrofolate reductase: folA.
* Dihydrofolate <=> Folate. Dihydrofolate + NADP+ <=> Folate + NADPH + H+ (R02236, EC 1.5.1.3). Catalysed by dihydrofolate reductase: folA.
* UDP-glucuronate <=> UDP-D-galacturonate (R01385, EC 5.1.3.6). Catalysed by UDP-glucuronate 4-epimerase: IE4771_CH00801, lpsL-1 (IE4771_CH03517), lpsL-2 (IE4771_PE00187).
* Thiamine => 5-(2-Hydroxyethyl)-4-methylthiazole + 4-Amino-5-hydroxymethyl-2-methylpyrimidine. Thiamine + H2O <=> 4-Amino-5-hydroxymethyl-2-methylpyrimidine + 5-(2-Hydroxyethyl)-4-methylthiazole + H+ (R02133, EC 3.5.99.2). Catalysed by thiaminase (transcriptional activator TenA): IE4771_CH00271.
* 4-Amino-5-hydroxymethyl-2-methylpyrimidine => 4-Amino-2-methyl-5-(phosphooxymethyl)pyrimidine. ATP + 4-Amino-5-hydroxymethyl-2-methylpyrimidine <=> ADP + 4-Amino-2-methyl-5-(phosphooxymethyl)pyrimidine (R03471, EC 2.7.1.49). Catalysed by hydroxymethylpyrimidine/phosphomethylpyrimidine kinase: thiD.
* 5-(2-Hydroxyethyl)-4-methylthiazole => 4-Methyl-5-(2-phosphooxyethyl)thiazole. ATP + 5-(2-Hydroxyethyl)-4-methylthiazole <=> ADP + 4-Methyl-5-(2-phosphooxyethyl)thiazole (R04448, EC 2.7.1.50). Catalysed by hydroxyethylthiazole kinase: thiM (IE4771_PC00273).
* Enzyme N6-(dihydrolipoyl)lysine <=> Enzyme N6-(lipoyl)lysine. Enzyme N6-(dihydrolipoyl)lysine + NAD+ <=> Enzyme N6-(lipoyl)lysine + NADH + H+ (R07618, EC 1.8.1.4). Catalysed by dihydrolipoyl dehydrogenase: lpdA (IE4771_CH02070), IE4771_CH04207, lpdV (IE4771_PE00073).
* Pyridoxal <=> Pyridoxal phosphate. ATP + Pyridoxal <=> ADP + Pyridoxal phosphate (R00174, EC 2.7.1.35). Catalysed by pyridoxine kinase: pdxY (IE4771_CH04438).
* L-Methionine => S-Adenosyl-L-methionine. Orthophosphate + Diphosphate + S-Adenosyl-L-methionine <=> ATP + L-Methionine + H2O (R00177, EC 2.5.1.6). Catalysed by S-adenosylmethionine synthetase: metK (IE4771_CH00407).
* Nicotinamide => Nicotinate. Nicotinamide + H2O <=> Nicotinate + Ammonia (R01268, EC 3.5.1.19). Catalysed by nicotinamidase/pyrazinamidase: pncA (IE4771_CH03080).
* Nicotinate => Nicotinate D-ribonucleotide. Nicotinate D-ribonucleotide + Diphosphate + ADP + Orthophosphate <=> Nicotinate + 5-Phospho-alpha-D-ribose 1-diphosphate + ATP + H2O + H+ (R01724, EC 6.3.4.21). Catalysed by nicotinate phosphoribosyltransferase: pncB (IE4771_CH00203).
* Cob(I)alamin => Cobamide coenzyme. ATP + Cob(I)alamin <=> Triphosphate + Cobamide coenzyme (R01492, EC 2.5.1.17). Catalysed by cob(I)alamin adenosyltransferase: IE4771_CH04104; cob(I)alamin adenosyltransferase: cobO.
* Pyridoxine <=> Pyridoxine phosphate. ATP + Pyridoxine <=> ADP + Pyridoxine phosphate (R01909, EC 2.7.1.35). Catalysed by pyridoxine kinase: pdxY.
* 3-(4-Hydroxyphenyl)pyruvate => Homogentisate. 3-(4-Hydroxyphenyl)pyruvate + Oxygen <=> Homogentisate + CO2 (R02521, EC 1.13.11.27). Catalysed by 4-hydroxyphenylpyruvate dioxygenase: IE4771_CH01817.
* L-Cysteine => [Enzyme]-S-sulfanylcysteine. [Enzyme]-cysteine + L-Cysteine <=> [Enzyme]-S-sulfanylcysteine + L-Alanine (R07460, EC 2.8.1.7). Catalysed by cysteine desulfurase: IE4771_CH02394, nifS (IE4771_PB00187).
* Reduced FMN => Dimethylbenzimidazole. Reduced FMN + Oxygen <=> Dimethylbenzimidazole + D-Erythrose 4-phosphate + H2O (R09083, EC 1.13.11.79). Catalysed by 5,6-dimethylbenzimidazole synthase: bluB (IE4771_CH02490).
* 7,8-Dihydrobiopterin => Tetrahydrobiopterin. Tetrahydrobiopterin + NADP+ <=> 7,8-Dihydrobiopterin + NADPH + H+ (R11765, EC 1.5.1.3). Catalysed by dihydrofolate reductase: folA.
* THF-polyglutamate <=> THF-polyglutamate. ATP + THF-polyglutamate(n) + L-Glutamate <=> ADP + Orthophosphate + THF-polyglutamate(n+1) (R04241, EC 6.3.2.17). Catalysed by dihydrofolate synthase / folylpolyglutamate synthase: folC.

[Modules complete in this genome]
* Tetrahydrofolate biosynthesis, GTP => THF (M00126)
* Adenine ribonucleotide biosynthesis, IMP => ADP,ATP (M00049)
* Pyrimidine ribonucleotide biosynthesis, UMP => UDP/UTP,CDP/CTP (M00052)
* C1-unit interconversion, prokaryotes (M00140)
* NAD biosynthesis, aspartate => quinolinate => NAD (M00115)
* Glutathione biosynthesis, glutamate => glutathione (M00118)
* Coenzyme A biosynthesis, pantothenate => CoA (M00120)
* Lipoic acid biosynthesis, plants and bacteria, octanoyl-ACP => dihydrolipoyl-E2/H (M00881)
* Molybdenum cofactor biosynthesis, GTP => molybdenum cofactor (M00880)
* Cobalamin biosynthesis, aerobic, uroporphyrinogen III => precorrin 2 => cobyrinate a,c-diamide (M00925)
